# Cardiolipin Biosynthesis CL(a-15:0/a-15:0/i-15:0/18:2(9Z,11Z)) (SMP0414068)

Organism: Mus musculus
Category: Metabolite Pathway / Metabolic

## Reactions among these elements
1. Dihydroxyacetone phosphate + NADH => Glycerol 3-phosphate + NAD; enzyme: Glycerol-3-phosphate dehydrogenase [NAD(+)], cytoplasmic (Gpd1)

## Proteins
Glycerol-3-phosphate dehydrogenase [NAD(+)], cytoplasmic (Gpd1, P13707); Glycerol-3-phosphate dehydrogenase [NAD(+)], cytoplasmic (Gpd1, Q5DTS5); 1-Acyl-sn-glycerol-3-phosphate acyltransferase epsilon (Agpat5, Q9D1E8); 1-acyl-sn-glycerol-3-phosphate acyltransferase epsilon (Agpat5, Q8CGN6); Phosphatidate cytidylyltransferase 2 (Cds2, Q99L43); Phosphatidate cytidylyltransferase 2 (Cds2, Q6NSU1); CDP-diacylglycerol--glycerol-3-phosphate 3-phosphatidyltransferase, mitochondrial (Pgs1, Q8BHF7); CDP-diacylglycerol--glycerol-3-phosphate 3-phosphatidyltransferase, mitochondrial (Pgs1, Q8R4R7); Phosphatidylglycerophosphatase and protein-tyrosine phosphatase 1 (Ptpmt1, Q66GT5); Phosphatidylglycerophosphatase and protein-tyrosine phosphatase 1 (Ptpmt1, Q9D622); Glycerol-3-phosphate acyltransferase; Cardiolipin synthase

## Genes in the diagram
Gpam, Crls1

## Metabolites
Anteisopentadecanoyl-CoA; CDP-DG(a-15:0/a-15:0); CDP-DG(i-15:0/18:2(9Z,11Z)); Coenzyme A; Cytidine monophosphate; Cytidine triphosphate; Dihydroxyacetone phosphate; Glycerol 3-phosphate; Hydrogen Ion; NAD; NADH; PG(16:0/16:0); Phosphate; Pyrophosphate; Water

## Description
Cardiolipin (CL) is an important component of the inner mitochondrial membrane where it constitutes about 20% of the total lipid composition. It is essential for the optimal function of numerous enzymes that are involved in mitochondrial energy metabolism (Wikipedia). Cardiolipin biosynthesis occurs mainly in the mitochondria, but there also exists an alternative synthesis route for CDP-diacylglycerol that takes place in the endoplasmic reticulum. This second route may supplement this pathway. All membrane-localized enzymes are coloured dark green in the image. First, dihydroxyacetone phosphate (or glycerone phosphate) from glycolysis is used by the cytosolic enzyme glycerol-3-phosphate dehydrogenase [NAD(+)] to synthesize sn-glycerol 3-phosphate. Second, the mitochondrial outer membrane enzyme glycerol-3-phosphate acyltransferase esterifies an acyl-group to the sn-1 position of sn-glycerol 3-phosphate to form 1-acyl-sn-glycerol 3-phosphate (lysophosphatidic acid or LPA). Third, the enzyme 1-acyl-sn-glycerol-3-phosphate acyltransferase converts LPA into phosphatidic acid (PA or 1,2-diacyl-sn-glycerol 3-phosphate) by esterifying an acyl-group to the sn-2 position of the glycerol backbone. PA is then transferred to the inner mitochondrial membrane to continue cardiolipin synthesis. Fourth, magnesium-dependent phosphatidate cytidylyltransferase catalyzes the conversion of PA into CDP-diacylglycerol. Fifth, CDP-diacylglycerol--glycerol-3-phosphate 3-phosphatidyltransferase synthesizes phosphatidylglycerophosphate (PGP). Sixth, phosphatidylglycerophosphatase and protein-tyrosine phosphatase dephosphorylates PGP to form phosphatidylglycerol (PG). Last, cardiolipin synthase catalyzes the synthesis of cardiolipin by transferring a phosphatidyl group from a second CDP-diacylglycerol to PG. It requires a divalent metal cation cofactor.

## References
PMID 3027100, PMID 3755721, PMID 3015943, PMID 1721057, PMID 16682971, PMID 16141072